One subsystem of blankName (QuantitativeBiology/ai-hackathon-humangem), a genome-scale metabolic model of Homo sapiens: 8 reactions and 9 genes.

- (13Z)-eicosenoyl-CoA + FAD -> FADH2 + trans,cis-2,13-eicosadienoyl-CoA in the peroxisome. MAR03356 (EC 1.3.3.6), encoded by ACOX3 or ACOX1.
- H2O + trans,cis-2,13-eicosadienoyl-CoA -> 3(S)-hydroxy-13-cis-eicosenoyl-CoA in the peroxisome. MAR03357 (EC 4.2.1.17), encoded by HADHA and EHHADH and ECI1 and ECI2.
- 3(S)-hydroxy-13-cis-eicosenoyl-CoA + NAD+ -> 3-oxo-13-cis-eicosenoyl-CoA + H+ + NADH in the peroxisome. MAR03358 (EC 1.1.1.35, 1.1.1.211), encoded by ACAA1 and EHHADH and HSD17B4.
- 3-oxo-13-cis-eicosenoyl-CoA + CoA -> acetyl-CoA + cis-vaccenoyl-CoA in the peroxisome. MAR03359 (EC 2.3.1.16), encoded by ACAA1 and MYO5B.
- cis-vaccenoyl-CoA + FAD -> FADH2 + trans,cis-octadeca-2,11-dienoyl-CoA in the peroxisome. MAR03360 (EC 1.3.3.6), encoded by ACOX3 or ACOX1.
- H2O + trans,cis-octadeca-2,11-dienoyl-CoA -> (S)-3-hydroxy-11-cis-octadecenoyl-CoA in the peroxisome. MAR03361 (EC 4.2.1.17), encoded by HADHA and EHHADH and ECI1 and ECI2.
- (S)-3-hydroxy-11-cis-octadecenoyl-CoA + NAD+ -> 3-oxo-11-cis-octadecenoyl-CoA + H+ + NADH in the peroxisome. MAR03362 (EC 1.1.1.35, 1.1.1.211), encoded by ACAA1 and EHHADH and HSD17B4.
- 3-oxo-11-cis-octadecenoyl-CoA + CoA -> acetyl-CoA + palmitoleoyl-CoA in the peroxisome. MAR03363 (EC 2.3.1.16), encoded by ACAA1 and MYO5B.

Subsystem: Beta oxidation of unsaturated fatty acids (n-7) (peroxisomal)